EMBL GEMs Anaerovorax odorimutans DSM 5092: Purine and Pyrimidine Biosynthesis
Organism: Anaerovorax odorimutans DSM 5092
21 reactions and 23 genes.
The model file names no subsystems; reactions are grouped by the subsystem or pathway that their identifiers have in BiGG, VMH, KEGG or MetaCyc, so a group may be only a fragment of its pathway.

1. Adenylosuccinate synthase (ADSS), EC 6.3.4.4
   L-Aspartate + GTP + IMP => N6-(1,2-Dicarboxyethyl)-AMP + GDP + 2 H+ + Phosphate  (cytosol)
   Genes: WP_027399455.1

2. Adenylsuccinate lyase (ADSL1r), EC 4.3.2.2
   N6-(1,2-Dicarboxyethyl)-AMP <=> AMP + Fumarate  (cytosol)
   Genes: WP_027399282.1

3. Adenylosuccinate lyase (ADSL2r), EC 4.3.2.2
   (S)-2-[5-Amino-1-(5-phospho-D-ribosyl)imidazole-4-carboxamido]succinate <=> 5-Amino-1-(5-Phospho-D-ribosyl)imidazole-4-carboxamide + Fumarate  (cytosol)
   Genes: WP_027399282.1

4. Phosphoribosylaminoimidazolecarboxamide formyltransferase (AICART), EC 2.1.2.3
   10-Formyltetrahydrofolate + 5-Amino-1-(5-Phospho-D-ribosyl)imidazole-4-carboxamide <=> 5-Formamido-1-(5-phospho-D-ribosyl)imidazole-4-carboxamide + 5,6,7,8-Tetrahydrofolate  (cytosol)
   Genes: WP_027398965.1 or WP_027400474.1

5. IMP cyclohydrolase (IMPC), EC 3.5.4.10
   H2O + IMP <=> 5-Formamido-1-(5-phospho-D-ribosyl)imidazole-4-carboxamide  (cytosol)
   Genes: WP_027398965.1

6. Phosphoribosylglycinamide formyltransferase (GARFT), EC 2.1.2.2
   10-Formyltetrahydrofolate + N1-(5-Phospho-D-ribosyl)glycinamide <=> N2-Formyl-N1-(5-phospho-D-ribosyl)glycinamide + H+ + 5,6,7,8-Tetrahydrofolate  (cytosol)
   Genes: WP_027400472.1

7. Phosphoribosylformylglycinamidine synthase (PRFGS), EC 6.3.5.3
   ATP + N2-Formyl-N1-(5-phospho-D-ribosyl)glycinamide + L-Glutamine + H2O => ADP + 2-(Formamido)-N1-(5-phospho-D-ribosyl)acetamidine + L-Glutamate + H+ + Phosphate  (cytosol)
   Genes: WP_037373332.1

8. Phosphoribosylaminoimidazole synthase (PRAIS), EC 6.3.3.1
   ATP + 2-(Formamido)-N1-(5-phospho-D-ribosyl)acetamidine => ADP + 5-amino-1-(5-phospho-D-ribosyl)imidazole + 2 H+ + Phosphate  (cytosol)
   Genes: WP_037373334.1

9. Phosphoribosylaminoimidazole carboxylase (AIRC2), EC 6.3.4.18
   5-amino-1-(5-phospho-D-ribosyl)imidazole + ATP + Bicarbonate => 5-phosphoribosyl-5-carboxyaminoimidazole + ADP + H+ + Phosphate  (cytosol)
   Genes: WP_027399274.1

10. Phosphoribosylaminoimidazole carboxylase (mutase rxn) (AIRC3), EC 5.4.99.18
   5-amino-1-(5-phospho-D-ribosyl)imidazole-4-carboxylate <=> 5-phosphoribosyl-5-carboxyaminoimidazole  (cytosol)
   Genes: WP_027399274.1

11. Aspartate carbamoyltransferase (ASPCT), EC 2.1.3.2
   L-Aspartate + Carbamoyl phosphate => N-Carbamoyl-L-aspartate + H+ + Phosphate  (cytosol)
   Genes: WP_027398836.1 and WP_027398837.1

12. Dihydroorotase (DHORTS), EC 3.5.2.3
   (S)-Dihydroorotate + H2O <=> N-Carbamoyl-L-aspartate + H+  (cytosol)
   Genes: WP_027398835.1

13. Dihydoorotic acid dehydrogenase  irreversible (DHORDi), EC 1.3.99.11
   (S)-Dihydroorotate + O2 => Hydrogen peroxide + Orotate  (cytosol)
   Genes: WP_027398832.1 and WP_027398833.1

14. Orotate phosphoribosyltransferase (ORPT), EC 2.4.2.10
   Orotidine 5'-phosphate + Diphosphate <=> Orotate + 5-Phospho-alpha-D-ribose 1-diphosphate  (cytosol)
   Genes: WP_027398831.1

15. Glutamine phosphoribosyldiphosphate amidotransferase (GLUPRT), EC 2.4.2.14
   L-Glutamine + H2O + 5-Phospho-alpha-D-ribose 1-diphosphate => L-Glutamate + Diphosphate + 5-Phospho-beta-D-ribosylamine  (cytosol)
   Genes: WP_027400473.1

16. Phosphoribosylglycinamide synthase (PRAGSr), EC 6.3.4.13
   ATP + Glycine + 5-Phospho-beta-D-ribosylamine <=> ADP + N1-(5-Phospho-D-ribosyl)glycinamide + H+ + Phosphate  (cytosol)
   Genes: WP_027400475.1

17. IMP dehydrogenase (IMPD), EC 1.1.1.205
   H2O + IMP + Nicotinamide adenine dinucleotide => H+ + Nicotinamide adenine dinucleotide - reduced + Xanthosine 5'-phosphate  (cytosol)
   Genes: WP_027399498.1 or WP_037372094.1

18. GMP synthase (GMPS2), EC 6.3.5.2
   ATP + L-Glutamine + H2O + Xanthosine 5'-phosphate => AMP + L-Glutamate + GMP + 2 H+ + Diphosphate  (cytosol)
   Genes: WP_027399275.1 or WP_027399499.1

19. Guanylate kinase  GMPdATP (GK2), EC 2.7.4.8
   DATP + GMP <=> DADP + GDP  (cytosol)
   Genes: WP_037372172.1

20. Orotidine-5'-phosphate decarboxylase (OMPDC), EC 4.1.1.23
   H+ + Orotidine 5'-phosphate => CO2 + UMP  (cytosol)
   Genes: WP_027398834.1

21. Phosphoribosylaminoimidazolesuccinocarboxamide synthase (PRASCSi), EC 6.3.2.6
   5-amino-1-(5-phospho-D-ribosyl)imidazole-4-carboxylate + L-Aspartate + ATP => (S)-2-[5-Amino-1-(5-phospho-D-ribosyl)imidazole-4-carboxamido]succinate + ADP + H+ + Phosphate  (cytosol)
   Genes: WP_027400470.1